Model Exported from COBRA Toolbox (Ampholyt/ppa-yli-comparison): Transport Peroxisomal
Organism: Yarrowia lipolytica CLIB122
41 reactions and 6 genes.

- H [cytoplasm] + 3 4 Hydroxyphenyl pyruvate [cytoplasm] ⇌ 3 4 Hydroxyphenyl pyruvate [peroxisome] + H [peroxisome]. 3 4 hydroxyphenyl pyruvate peroxisomal transport via proton symport, no gene assigned.
- 4 Hydroxy 2 oxoglutarate [cytoplasm] ⇌ 4 Hydroxy 2 oxoglutarate [peroxisome]. 4 hydroxy 2 oxoglutarate peroxisomal transport via diffusion, no gene assigned.
- O_Acetylcarnitine [peroxisome] → O_Acetylcarnitine [cytoplasm]. acetylcarnitine transport out of peroxisome, no gene assigned.
- Acetate [cytoplasm] ⇌ Acetate [peroxisome]. acetate transport peroxisomal, no gene assigned.
- L_Aspartate [cytoplasm] + L_Glutamate [peroxisome] ⇌ L_Glutamate [cytoplasm] + L_Aspartate [peroxisome]. aspartate glutamate peroxisomal shuttle, no gene assigned.
- ATP [cytoplasm] + H [peroxisome] + AMP [peroxisome] → H [cytoplasm] + AMP [cytoplasm] + ATP [peroxisome]. AMPATP transporter peroxisomal, encoded by COBRAProtein356 [YALI0E03058g].
- ATP [cytoplasm] + H [peroxisome] + ADP [peroxisome] → H [cytoplasm] + ADP [cytoplasm] + ATP [peroxisome]. ADPATP transporter peroxisomal YL, encoded by COBRAProtein356 [YALI0E03058g].
- CO2 [cytoplasm] ⇌ CO2 [peroxisome]. CO2 peroxisomal transport, no gene assigned.
- O_Acetylcarnitine [peroxisome] + L_Carnitine [cytoplasm] → O_Acetylcarnitine [cytoplasm] + L_Carnitine [peroxisome]. carnitine acetylcarnitine carrier peroxisomal, no gene assigned.
- L_Carnitine [cytoplasm] → L_Carnitine [peroxisome]. carnitine transport into peroxsiome, no gene assigned.
- L_Cystathionine [cytoplasm] ⇌ L_Cystathionine [peroxisome]. cystathione peroxisomal transport, no gene assigned.
- L erythro 4 Hydroxyglutamate [cytoplasm] ⇌ L erythro 4 Hydroxyglutamate [peroxisome]. L erythro 4 hydroxyglutamate peroxisomal transport via diffusion, no gene assigned.
- Decanoate n C100 [cytoplasm] → Decanoate n C100 [peroxisome]. fatty acid peroxisomal transport, encoded by COBRAProtein163 [YALI0C04092g].
- Dodecanoate n C120 [cytoplasm] → Dodecanoate n C120 [peroxisome]. fatty acid peroxisomal transport, encoded by COBRAProtein163 [YALI0C04092g].
- ATP [peroxisome] + H2O [peroxisome] + Tetradecanoyl CoA n C140CoA [cytoplasm] → H [peroxisome] + Tetradecanoyl CoA n C140CoA [peroxisome] + ADP [peroxisome] + Phosphate [peroxisome]. fatty acid peroxisomal transport via ABC system, encoded by COBRAProtein10 [YALI0A06655g] and COBRAProtein249 [YALI0D04246g].
- tetradecanoate n C140 [cytoplasm] → tetradecanoate n C140 [peroxisome]. fatty acid peroxisomal transport, no gene assigned.
- ATP [peroxisome] + H2O [peroxisome] + Tetradecenoyl CoA n C141CoA [cytoplasm] → H [peroxisome] + ADP [peroxisome] + Phosphate [peroxisome] + Tetradecenoyl CoA n C141CoA [peroxisome]. fatty acid peroxisomal transport via ABC system, encoded by COBRAProtein10 [YALI0A06655g] and COBRAProtein249 [YALI0D04246g].
- tetradecenoate n C141 [cytoplasm] → tetradecenoate n C141 [peroxisome]. fatty acid peroxisomal transport, no gene assigned.
- ATP [peroxisome] + Palmitoyl CoA n C160CoA [cytoplasm] + H2O [peroxisome] → H [peroxisome] + Palmitoyl CoA n C160CoA [peroxisome] + ADP [peroxisome] + Phosphate [peroxisome]. fatty acyl CoA peroxisomal transport via ABC system, encoded by COBRAProtein10 [YALI0A06655g] and COBRAProtein249 [YALI0D04246g].
- Hexadecanoate n C160 [cytoplasm] → Hexadecanoate n C160 [peroxisome]. fatty acid peroxisomal transport, no gene assigned.
- ATP [peroxisome] + Hexadecenoyl CoA n C161CoA [cytoplasm] + H2O [peroxisome] → H [peroxisome] + ADP [peroxisome] + Phosphate [peroxisome] + Hexadecenoyl CoA n C161CoA [peroxisome]. fatty acyl CoA peroxisomal transport via ABC system, encoded by COBRAProtein10 [YALI0A06655g] and COBRAProtein249 [YALI0D04246g].
- Hexadecenoate n C161 [cytoplasm] → Hexadecenoate n C161 [peroxisome]. fatty acid peroxisomal transport, no gene assigned.
- ATP [peroxisome] + Stearoyl CoA n C180CoA [cytoplasm] + H2O [peroxisome] → H [peroxisome] + Stearoyl CoA n C180CoA [peroxisome] + ADP [peroxisome] + Phosphate [peroxisome]. fatty acyl CoA transport via ABC system, encoded by COBRAProtein10 [YALI0A06655g] and COBRAProtein249 [YALI0D04246g].
- ATP [peroxisome] + Octadecenoyl CoA n C181CoA [cytoplasm] + H2O [peroxisome] → H [peroxisome] + ADP [peroxisome] + Phosphate [peroxisome] + Octadecenoyl CoA n C181CoA [peroxisome]. fatty acyl CoA peroxisomal transport via ABC system, encoded by COBRAProtein10 [YALI0A06655g] and COBRAProtein249 [YALI0D04246g].
- ATP [peroxisome] + Octadecynoyl CoA n C182CoA [cytoplasm] + H2O [peroxisome] → H [peroxisome] + ADP [peroxisome] + Phosphate [peroxisome] + Octadecynoyl CoA n C182CoA [peroxisome]. fatty acyl CoA peroxisomal transport via ABC system, encoded by COBRAProtein10 [YALI0A06655g] and COBRAProtein249 [YALI0D04246g].
- tetracosanoate n C240 [cytoplasm] → tetracosanoate n C240 [peroxisome]. fatty acid peroxisomal transport, encoded by COBRAProtein415 [YALI0E16016g].
- hexacosanoate n C260 [cytoplasm] → hexacosanoate n C260 [peroxisome]. fatty acid peroxisomal transport, encoded by COBRAProtein415 [YALI0E16016g].
- octanoate n C80 [cytoplasm] → octanoate n C80 [peroxisome]. fatty acid peroxisomal transport, encoded by COBRAProtein163 [YALI0C04092g].
- Glyoxylate [cytoplasm] ⇌ Glyoxylate [peroxisome]. glyoxylate transport peroxisomal, no gene assigned.
- H2O [cytoplasm] ⇌ H2O [peroxisome]. H2O transport peroxisomal, no gene assigned.
- H [cytoplasm] + L_Homocysteine [cytoplasm] ⇌ H [peroxisome] + L_Homocysteine [peroxisome]. Homocysteine peroxisomal transport via proton symport, no gene assigned.
- Ammonium [cytoplasm] ⇌ Ammonium [peroxisome]. ammonia peroxisomal transport, no gene assigned.
- H [cytoplasm] + NMN [cytoplasm] ⇌ H [peroxisome] + NMN [peroxisome]. NMN peroxisomal transport via proton symport, no gene assigned.
- H [cytoplasm] + Phosphate [cytoplasm] ⇌ H [peroxisome] + Phosphate [peroxisome]. phosphate peroxisomal transport via proton symport, no gene assigned.
- H [cytoplasm] + Pyruvate [cytoplasm] ⇌ H [peroxisome] + Pyruvate [peroxisome]. pyruvate peroxisomal transport via proton symport, no gene assigned.
- H [cytoplasm] + L_Tyrosine [cytoplasm] ⇌ H [peroxisome] + L_Tyrosine [peroxisome]. tyrosine peroxisomal transport via proton symport, no gene assigned.
- hexanoate [cytoplasm] → hexanoate [peroxisome]. fatty acid peroxisomal transport YL, encoded by COBRAProtein422 [YALI0E16775g].
- butanoate [cytoplasm] → butanoate [peroxisome]. fatty acid peroxisomal transport YL, encoded by COBRAProtein422 [YALI0E16775g].
- L_Malate [cytoplasm] + Citrate [peroxisome] ⇌ Citrate [cytoplasm] + L_Malate [peroxisome]. citratemalate antiport into peroxisome, no gene assigned.
- Citrate [cytoplasm] + Isocitrate [peroxisome] ⇌ Isocitrate [cytoplasm] + Citrate [peroxisome]. citrateisocitrate antiport into peroxisome, no gene assigned.
- Oxaloacetate [cytoplasm] + L_Malate [peroxisome] ⇌ L_Malate [cytoplasm] + Oxaloacetate [peroxisome]. malateoxaloacetate shuttle, no gene assigned.

Genes: COBRAProtein356, COBRAProtein163, COBRAProtein10, COBRAProtein249, COBRAProtein415, COBRAProtein422